One subsystem of 657316.3 (emmamglass/PATHGENN), a genome-scale metabolic model of Megamonas hypermegale ART12/1: 9 reactions and 15 genes.
The model file names no subsystems; reactions are grouped by the subsystem or pathway that their identifiers have in BiGG, VMH, KEGG or MetaCyc, so a group may be only a fragment of its pathway.
Gene identifiers with a prefix, such as mfun:GXM21_01055, appear to be sequence matches in KEGG and can belong to other species.

- (5Z)-7-carboxy-3-oxohept-5-enoyl-CoA + CoA <-> 5-Carboxy-2-pentenoyl-CoA + Acetyl-CoA in the cytosol. 3-oxo-5,6-dehydrosuberyl-CoA thiolase (EC 2.3.1.16), encoded by mfun:GXM21_01055 or mhg:MHY_28380.
- (3S)-3-Hydroxyadipyl-CoA <-> H2O + 5-Carboxy-2-pentenoyl-CoA in the cytosol. 2,3-Dehydroadipyl-Coa Hydratase (EC 4.2.1.17), encoded by dex:HWD60_13890.
- 2-Oxepin-2(3H)-ylideneacetyl-CoA -> 2-(1,2-Epoxy-1,2-dihydrophenyl)acetyl-CoA in the cytosol. 2-(1,2-Epoxy-1,2-Dihydrophenyl)Acetyl-Coa Isomerase (EC 5.3.3.18), encoded by mfun:GXM21_01055 or mhg:MHY_28380.
- Caffeoyl-CoA + S-Adenosyl-L-methionine <-> Feruloyl-CoA + S-Adenosyl-homocysteine + H+ in the cytosol. Caffeoyl-CoA O-methyltransferase (EC 2.1.1.104), encoded by bce:BC4378.
- 2-Phenylacetamide + H2O + H+ <-> NH3 + PACT in the cytosol. 2-phenylacetamide amidohydrolase (EC 3.5.1.4), encoded by lagg:B0E33_10030.
- PACT + ATP + CoA -> Phenylacetyl-CoA + PPi + AMP + 2 H+ in the cytosol. Phenylacetate-Coa Ligase (EC 6.2.1.30), encoded by dwd:DSCW_47150 or dba:Dbac_1405 or dalk:DSCA_28400 or mhg:MHY_29000.
- H2O + Phenylacetyl-CoA -> 2-phenylacetate + CoA + H+ in the cytosol. R09840 (EC 3.1.2.-), encoded by lacs:H4075_01290.
- Phenylpyruvate + L-Glutamate <-> L-Phenylalanine + 2-Oxoglutarate in the cytosol. Phenylalanine Transaminase (EC 2.6.1.1, 2.6.1.5, 2.6.1.57), encoded by mfun:GXM21_03930 or mhg:MHY_07170 or mfun:GXM21_09470 or mdv:C5Q96_00430.
- D-Phenylalanine + 2-Oxoglutarate <-> Phenylpyruvate + D-Glutamate in the cytosol. D-Phenylalanine:2-oxoglutarate aminotransferase (EC 2.6.1.21), encoded by mhg:MHY_26270.

Genes: mfun:GXM21_03930, mhg:MHY_07170, mfun:GXM21_09470, mdv:C5Q96_00430, dwd:DSCW_47150, dba:Dbac_1405, dalk:DSCA_28400, mhg:MHY_29000, mfun:GXM21_01055, mhg:MHY_28380, mhg:MHY_26270, dex:HWD60_13890, lacs:H4075_01290, bce:BC4378, lagg:B0E33_10030

Subsystem: Phenylalanine metabolism